bin55.mdl (vicru93/Community-scale-metabolic-modelling-in-AD): Transport, Mitochondrial
Organism: an organism or community that the file does not name
3 reactions and 2 genes.
The model file names no subsystems; reactions are grouped by the subsystem or pathway that their identifiers have in BiGG, VMH, KEGG or MetaCyc, so a group may be only a fragment of its pathway.

- Fe2+ [cytosol] ⇌ Fe2+ [extracellular space]. iron (II) transport via diffusion (extracellular to periplasm), encoded by bin55.fa_assembly.RAST.CDS.1269 and bin55.fa_assembly.RAST.CDS.1269_mRNA.
- Acetaldehyde [cytosol] ⇌ Acetaldehyde [extracellular space]. acetaldehyde transport via diffusion (extracellular to periplasm), no gene assigned.
- CoA [extracellular space] → CoA [cytosol]. CoA transporter, no gene assigned.

Genes: bin55.fa_assembly.RAST.CDS.1269, bin55.fa_assembly.RAST.CDS.1269_mRNA